One subsystem of Path2Models BMID000000141124, a genome-scale metabolic model of Geobacter sp. (strain FRC-32): 7 reactions and 7 genes.
The model assigns no subsystems; reactions are grouped by the KEGG pathway of their KEGG reaction, so a group may be only a fragment of its pathway. Arrows are two-way because the pipeline did not curate directions.

1. Acetyl-CoA:acetyl-CoA C-acetyltransferase, EC 2.3.1.16, 2.3.1.9
   CoA + acetoacetyl-CoA(4-) <-> 2 acetyl-CoA(4-)  (intracellular)
   Genes: Geob_0243

2. N-Formylanthranilate amidohydrolase, EC 3.5.1.9
   H2O + N-formylanthranilate <-> H(+) + anthranilate + formate  (intracellular)
   Genes: Geob_1077

3. N-Formyl-L-kynurenine amidohydrolase, EC 3.5.1.9
   H(+) + L-kynurenine zwitterion + formate <-> N-formyl-L-kynurenine zwitterion + H2O  (intracellular)
   Genes: Geob_1077

4. Aryl-formylamine amidohydrolase, EC 3.5.1.9
   H2O + 5-hydroxy-N-formylkynurenine <-> H(+) + 5-hydroxy-L-kynurenine + formate  (intracellular)
   Genes: Geob_1077

5. (S)-3-Hydroxybutanoyl-CoA hydro-lyase, EC 4.2.1.-, 4.2.1.116, 4.2.1.17, 4.2.1.55
   H2O + crotonoyl-CoA(4-) <-> (S)-3-hydroxybutanoyl-CoA(4-)  (intracellular)
   Genes: Geob_0245

6. (S)-3-Hydroxybutanoyl-CoA:NAD+ oxidoreductase, EC 1.1.1.157, 1.1.1.211, 1.1.1.35
   H(+) + NADH(2-) + acetoacetyl-CoA(4-) <-> (S)-3-hydroxybutanoyl-CoA(4-) + NAD(+)  (intracellular)
   Genes: Geob_0162 or Geob_0170 or Geob_0244

7. 2-oxoadipate dehydrogenase complex, EC 1.2.1.52, 1.2.4.2, 1.8.1.4, 2.3.1.61
   CoA + 2-oxoadipate(2-) + NAD(+) <-> NADH(2-) + CO(2) + glutaryl-CoA(5-)  (intracellular)
   Genes: Geob_1948

Genes: Geob_0243, Geob_1077, Geob_1948, Geob_0162, Geob_0170, Geob_0244, Geob_0245

Subsystem: Tryptophan metabolism